AGORA2 Pseudomonas aeruginosa 2192: Fatty acid synthesis (part 2 of 2)
Organism: Pseudomonas aeruginosa 2192
138 reactions and 72 genes.
Reactions are grouped by the subsystem they have in other AGORA2 strains.

- ATP + CoA + Hexadecenoate (n-C16:1) <-> AMP + Hexadecenoyl-CoA (n-C16:1CoA) + Diphosphate in the cytoplasm. Fatty-Acid- Coenzyme A Ligase (Hexadecenoate), encoded by PA2G_RS08545 or PA2G_RS13925 or WP_003091643.1 or PA2G_RS11640 or PA2G_RS13920 or WP_003103012.1 or WP_003091644.1 or PA2G_RS16995 or PA2G_RS10290 or PA2G_RS03000.
- ATP + CoA + octadecanoate (n-C18:0) -> AMP + Diphosphate + Stearoyl-CoA (n-C18:0CoA) in the cytoplasm. C180 Fatty Acid Activation (EC 6.2.1.3), encoded by PA2G_RS11640 or PA2G_RS13920 or WP_003091643.1 or PA2G_RS08545 or PA2G_RS13925 or PA2G_RS03000 or WP_003091644.1 or PA2G_RS16995 or PA2G_RS10290 or WP_003103012.1.
- ATP + CoA + octadecenoate (n-C18:1) -> AMP + Octadecenoyl-CoA (n-C18:1CoA) + Diphosphate in the cytoplasm. C181 Fatty Acid Activation (EC 6.2.1.3), encoded by WP_003091644.1 or PA2G_RS16995 or PA2G_RS10290 or WP_003103012.1 or PA2G_RS03000 or WP_003091643.1 or PA2G_RS08545 or PA2G_RS13925 or PA2G_RS13920 or PA2G_RS11640.
- ATP + CoA + Fatty acid (Anteiso-C15:0) <-> fa4coa,Anteiso-C15:0 CoA Anteisopentadecanoyl-CoA + AMP + Diphosphate in the cytoplasm. fatty-acid--CoA ligase (ANTEISO15) (EC 6.2.1.3), encoded by PA2G_RS11640 or PA2G_RS13920 or WP_003091643.1 or PA2G_RS08545 or PA2G_RS13925 or PA2G_RS03000 or PA2G_RS16995 or WP_003091644.1 or PA2G_RS10290 or WP_003103012.1.
- ATP + CoA + Fatty acid (Anteiso-C17:0) <-> fa12coa,Anteiso-C17:0 CoA Anteisoheptadecanoyl-CoA + AMP + Diphosphate in the cytoplasm. fatty-acid--CoA ligase (ANTEISO17) (EC 6.2.1.3), encoded by PA2G_RS16995 or WP_003091644.1 or PA2G_RS10290 or WP_003103012.1 or PA2G_RS03000 or WP_003091643.1 or PA2G_RS08545 or PA2G_RS13925 or PA2G_RS13920 or PA2G_RS11640.
- ATP + CoA + Fatty acid (Iso-C14:0) <-> AMP + fa1coa,Iso-C14:0 CoA Isotetradecanoyl-CoA + Diphosphate in the cytoplasm. fatty-acid--CoA ligase (ISO14) (EC 6.2.1.3), encoded by WP_003103012.1 or PA2G_RS10290 or WP_003091644.1 or PA2G_RS16995 or PA2G_RS03000 or PA2G_RS13925 or PA2G_RS08545 or WP_003091643.1 or PA2G_RS11640 or PA2G_RS13920.
- ATP + CoA + Fatty acid (Iso-C15:0) <-> AMP + fa3coa,Iso-C15:0 CoA Isopentadecanoyl-CoA + Diphosphate in the cytoplasm. fatty-acid--CoA ligase (ISO15) (EC 6.2.1.3), encoded by PA2G_RS13925 or PA2G_RS08545 or WP_003091643.1 or PA2G_RS13920 or PA2G_RS11640 or WP_003103012.1 or PA2G_RS10290 or PA2G_RS16995 or WP_003091644.1 or PA2G_RS03000.
- ATP + CoA + Fatty acid (iso-C16:0) <-> AMP + fa6coa,Iso-C16:0 CoA Isohexadecanoyl-CoA + Diphosphate in the cytoplasm. fatty-acid--CoA ligase (ISO16) (EC 6.2.1.3), encoded by PA2G_RS13925 or PA2G_RS08545 or WP_003091643.1 or PA2G_RS11640 or PA2G_RS13920 or WP_003103012.1 or PA2G_RS10290 or WP_003091644.1 or PA2G_RS16995 or PA2G_RS03000.
- ATP + CoA + Fatty acid (Iso-C17:0) <-> AMP + fa11coa, Iso-C17:0 CoA Isoheptadecanoyl-CoA + Diphosphate in the cytoplasm. fatty-acid--CoA ligase (ISO17) (EC 6.2.1.3), encoded by WP_003091643.1 or PA2G_RS08545 or PA2G_RS13925 or PA2G_RS13920 or PA2G_RS11640 or PA2G_RS16995 or WP_003091644.1 or PA2G_RS10290 or WP_003103012.1 or PA2G_RS03000.
- ATP + CoA + Isobutyrate, 2-Methylpropanoate -> AMP + isobutyryl-CoA(4-) + Diphosphate in the cytoplasm. fatty-acid-CoA ligase (isobutyrate) (EC 6.2.1.3), no gene assigned.
- ATP + CoA + Isovalerate, 3-Methylbutanoate -> AMP + Isovaleryl-CoA + Diphosphate in the cytoplasm. fatty-acid-CoA ligase (isovalerate) (EC 6.2.1.3), no gene assigned.
- Acetoacetyl-CoA + H+ + NADH <-> (S)-3-hydroxybutanoyl-CoA(4-) + NAD+ in the cytoplasm. 3-hydroxyacyl-CoA dehydrogenase (acetoacetyl-CoA) (EC 1.1.1.35), encoded by ((PA2G_RS10270 or WP_003100703.1 or PA2G_RS03610 or PA2G_RS12500 or PA2G_RS24360 or WP_004349061.1 or PA2G_RS19125 or WP_003120403.1 or PA2G_RS08530 or PA2G_RS03055 or WP_004351346.1) and (PA2G_RS30120 or PA2G_RS03610)) or PA2G_RS03055 or WP_004351346.1 or PA2G_RS08530 or WP_003120403.1 or PA2G_RS19125 or WP_004349061.1 or PA2G_RS24360 or PA2G_RS12500 or PA2G_RS03610 or WP_003100703.1 or PA2G_RS10270.
- (S)-3-hydroxybutanoyl-CoA(4-) <-> crotonoyl-CoA(4-) + H2O in the cytoplasm. 3-hydroxyacyl-CoA dehydratase (3-hydroxybutanoyl-CoA) (EC 4.2.1.17), encoded by PA2G_RS25445 or PA2G_RS14585 or WP_003149781.1 or WP_003087972.1 or WP_003091874.1 or PA2G_RS01125 or PA2G_RS29320 or WP_004350301.1 or WP_004350239.1 or WP_004350698.1 or PA2G_RS10465 or WP_003101155.1 or WP_004350380.1 or PA2G_RS11085 or WP_004353080.1 or PA2G_RS09870 or WP_003085498.1 or WP_031635574.1 or WP_003086299.1 or WP_003087759.1 or PA2G_RS11375 or PA2G_RS12500 or PA2G_RS24360 or WP_003116159.1 or WP_003119850.1 or PA2G_RS10235 or WP_003086719.1 or WP_004349062.1.
- 3-Oxohexanoyl-CoA + H+ + NADH <-> (S)-3-Hydroxyhexanoyl-CoA + NAD+ in the cytoplasm. 3-hydroxyacyl-CoA dehydrogenase (3-oxohexanoyl-CoA) (EC 1.1.1.35), encoded by ((PA2G_RS03610 or PA2G_RS30120) and (PA2G_RS03055 or WP_004351346.1 or PA2G_RS08530 or WP_003120403.1 or PA2G_RS19125 or WP_004349061.1 or PA2G_RS24360 or PA2G_RS12500 or PA2G_RS03610 or WP_003100703.1 or PA2G_RS10270)) or WP_003100703.1 or PA2G_RS10270 or PA2G_RS24360 or PA2G_RS03610 or PA2G_RS12500 or WP_004349061.1 or WP_003120403.1 or PA2G_RS19125 or PA2G_RS08530 or WP_004351346.1 or PA2G_RS03055.
- 3-Oxooctanoyl-CoA + H+ + NADH <-> (S)-3-Hydroxyoctanoyl-CoA + NAD+ in the cytoplasm. 3-hydroxyacyl-CoA dehydrogenase (3-oxooctanoyl-CoA) (EC 1.1.1.35), encoded by ((PA2G_RS30120 or PA2G_RS03610) and (PA2G_RS10270 or WP_003100703.1 or PA2G_RS24360 or PA2G_RS03610 or PA2G_RS12500 or WP_004349061.1 or PA2G_RS19125 or WP_003120403.1 or PA2G_RS08530 or WP_004351346.1 or PA2G_RS03055)) or PA2G_RS19125 or WP_003120403.1 or PA2G_RS08530 or PA2G_RS03055 or WP_004351346.1 or PA2G_RS10270 or WP_003100703.1 or PA2G_RS12500 or PA2G_RS03610 or PA2G_RS24360 or WP_004349061.1.
- (S)-3-Hydroxyoctanoyl-CoA <-> H2O + trans-Oct-2-enoyl-CoA in the cytoplasm. 3-hydroxyacyl-CoA dehydratase (3-hydroxyoctanoyl-CoA) (EC 4.2.1.17), encoded by WP_003087759.1 or WP_003086299.1 or WP_031635574.1 or WP_003085498.1 or PA2G_RS09870 or PA2G_RS11085 or WP_004353080.1 or WP_004350380.1 or WP_003101155.1 or PA2G_RS10465 or WP_004349062.1 or WP_003086719.1 or PA2G_RS10235 or WP_003116159.1 or WP_003119850.1 or PA2G_RS12500 or PA2G_RS11375 or PA2G_RS24360 or WP_003087972.1 or PA2G_RS14585 or WP_003149781.1 or PA2G_RS25445 or WP_004350698.1 or WP_004350239.1 or WP_004350301.1 or PA2G_RS01125 or PA2G_RS29320 or WP_003091874.1.
- H+ + NADH + trans-Oct-2-enoyl-CoA -> NAD+ + Octanoyl-CoA (n-C8:0CoA) in the cytoplasm. acyl-CoA dehydrogenase (octanoyl-CoA), reversed (EC 1.3.8.7, 1.3.8.8), encoded by PA2G_RS10240 or PA2G_RS10230 or PA2G_RS05670 or PA2G_RS10135 or PA2G_RS07340 or PA2G_RS08770 or PA2G_RS02565.
- 3-Oxodecanoyl-CoA + H+ + NADH <-> (S)-3-Hydroxydecanoyl-CoA + NAD+ in the cytoplasm. 3-hydroxyacyl-CoA dehydrogenase (3-oxodecanoyl-CoA) (EC 1.1.1.35), encoded by ((PA2G_RS03610 or PA2G_RS30120) and (WP_004349061.1 or PA2G_RS03610 or PA2G_RS12500 or PA2G_RS24360 or WP_003100703.1 or PA2G_RS10270 or WP_004351346.1 or PA2G_RS03055 or PA2G_RS08530 or WP_003120403.1 or PA2G_RS19125)) or PA2G_RS03055 or WP_004351346.1 or PA2G_RS08530 or PA2G_RS19125 or WP_003120403.1 or WP_004349061.1 or PA2G_RS03610 or PA2G_RS24360 or PA2G_RS12500 or PA2G_RS10270 or WP_003100703.1.
- (S)-3-Hydroxydecanoyl-CoA <-> trans-Dec-2-enoyl-CoA + H2O in the cytoplasm. 3-hydroxyacyl-CoA dehydratase (3-hydroxydecanoyl-CoA) (EC 4.2.1.17), encoded by PA2G_RS12500 or PA2G_RS11375 or PA2G_RS24360 or WP_003116159.1 or WP_003119850.1 or PA2G_RS10235 or WP_004349062.1 or WP_003086719.1 or WP_003101155.1 or PA2G_RS10465 or WP_004350380.1 or WP_004353080.1 or PA2G_RS11085 or WP_003085498.1 or PA2G_RS09870 or WP_031635574.1 or WP_003086299.1 or WP_003087759.1 or WP_003091874.1 or PA2G_RS29320 or PA2G_RS01125 or WP_004350301.1 or WP_004350239.1 or WP_004350698.1 or PA2G_RS25445 or PA2G_RS14585 or WP_003149781.1 or WP_003087972.1.
- trans-Dec-2-enoyl-CoA + H+ + NADH -> Decanoyl-CoA (n-C10:0CoA) + NAD+ in the cytoplasm. acyl-CoA dehydrogenase (decanoyl-CoA), reversed (EC 1.3.8.7, 1.3.8.8), encoded by PA2G_RS10240 or PA2G_RS10230 or PA2G_RS05670 or PA2G_RS07340 or PA2G_RS10135 or PA2G_RS08770 or PA2G_RS02565.
- 3-Oxododecanoyl-CoA + H+ + NADH <-> (S)-3-Hydroxydodecanoyl-CoA + NAD+ in the cytoplasm. 3-hydroxyacyl-CoA dehydrogenase (3-oxododecanoyl-CoA) (EC 1.1.1.35), encoded by ((PA2G_RS30120 or PA2G_RS03610) and (WP_003100703.1 or PA2G_RS10270 or PA2G_RS03610 or PA2G_RS24360 or PA2G_RS12500 or WP_004349061.1 or WP_003120403.1 or PA2G_RS19125 or PA2G_RS08530 or PA2G_RS03055 or WP_004351346.1)) or PA2G_RS24360 or PA2G_RS03610 or PA2G_RS12500 or WP_003100703.1 or PA2G_RS10270 or WP_004349061.1 or WP_003120403.1 or PA2G_RS19125 or WP_004351346.1 or PA2G_RS03055 or PA2G_RS08530.
- (S)-3-Hydroxydodecanoyl-CoA <-> trans-Dodec-2-enoyl-CoA + H2O in the cytoplasm. 3-hydroxyacyl-CoA dehydratase (3-hydroxydodecanoyl-CoA) (EC 4.2.1.17), encoded by WP_003087972.1 or WP_003149781.1 or PA2G_RS14585 or PA2G_RS25445 or WP_004350239.1 or WP_004350301.1 or PA2G_RS29320 or PA2G_RS01125 or WP_003091874.1 or WP_004350698.1 or WP_004353080.1 or PA2G_RS11085 or WP_004350380.1 or PA2G_RS10465 or WP_003101155.1 or WP_003087759.1 or WP_003086299.1 or WP_031635574.1 or WP_003085498.1 or PA2G_RS09870 or PA2G_RS10235 or WP_003116159.1 or WP_003119850.1 or PA2G_RS12500 or PA2G_RS11375 or PA2G_RS24360 or WP_004349062.1 or WP_003086719.1.
- trans-Dodec-2-enoyl-CoA + H+ + NADH -> Dodecanoyl-CoA (n-C12:0CoA) + NAD+ in the cytoplasm. acyl-CoA dehydrogenase (dodecanoyl-CoA), reversed (EC 1.3.8.7, 1.3.8.8), encoded by PA2G_RS05670 or PA2G_RS10230 or PA2G_RS10240 or PA2G_RS02565 or PA2G_RS08770 or PA2G_RS07340 or PA2G_RS10135.
- 3-Oxotetradecanoyl-CoA + H+ + NADH <-> (S)-3-Hydroxytetradecanoyl-CoA + NAD+ in the cytoplasm. 3-hydroxyacyl-CoA dehydrogenase (3-oxotetradecanoyl-CoA) (EC 1.1.1.35), encoded by ((PA2G_RS03055 or WP_004351346.1 or PA2G_RS08530 or PA2G_RS19125 or WP_003120403.1 or WP_004349061.1 or PA2G_RS03610 or PA2G_RS12500 or PA2G_RS24360 or PA2G_RS10270 or WP_003100703.1) and (PA2G_RS30120 or PA2G_RS03610)) or PA2G_RS24360 or PA2G_RS12500 or PA2G_RS03610 or PA2G_RS10270 or WP_003100703.1 or WP_004349061.1 or PA2G_RS19125 or WP_003120403.1 or PA2G_RS03055 or WP_004351346.1 or PA2G_RS08530.
- (S)-3-Hydroxytetradecanoyl-CoA <-> H2O + trans-Tetradec-2-enoyl-CoA in the cytoplasm. 3-hydroxyacyl-CoA dehydratase (3-hydroxytetradecanoyl-CoA) (EC 4.2.1.17), encoded by WP_003086299.1 or WP_003087759.1 or PA2G_RS09870 or WP_003085498.1 or WP_031635574.1 or WP_004350380.1 or WP_004353080.1 or PA2G_RS11085 or WP_003101155.1 or PA2G_RS10465 or WP_003086719.1 or WP_004349062.1 or WP_003119850.1 or WP_003116159.1 or PA2G_RS10235 or PA2G_RS11375 or PA2G_RS12500 or PA2G_RS24360 or WP_003087972.1 or PA2G_RS25445 or PA2G_RS14585 or WP_003149781.1 or WP_004350698.1 or WP_004350301.1 or WP_004350239.1 or WP_003091874.1 or PA2G_RS29320 or PA2G_RS01125.
- H+ + NADH + trans-Tetradec-2-enoyl-CoA -> NAD+ + Tetradecanoyl-CoA (n-C14:0CoA) in the cytoplasm. acyl-CoA dehydrogenase (tetradecanoyl-CoA), reversed (EC 1.3.8.7, 1.3.8.8), encoded by PA2G_RS10230 or PA2G_RS10240 or PA2G_RS05670 or PA2G_RS08770 or PA2G_RS10135 or PA2G_RS07340 or PA2G_RS02565.
- 3-oxopalmitoyl-CoA(4-) + H+ + NADH <-> (S)-3-Hydroxyhexadecanoyl-CoA + NAD+ in the cytoplasm. 3-hydroxyacyl-CoA dehydrogenase (3-oxohexadecanoyl-CoA) (EC 1.1.1.35), encoded by ((PA2G_RS24360 or PA2G_RS03610 or PA2G_RS12500 or PA2G_RS10270 or WP_003100703.1 or WP_004349061.1 or PA2G_RS19125 or WP_003120403.1 or WP_004351346.1 or PA2G_RS03055 or PA2G_RS08530) and (PA2G_RS03610 or PA2G_RS30120)) or WP_004351346.1 or PA2G_RS03055 or PA2G_RS08530 or WP_003120403.1 or PA2G_RS19125 or WP_004349061.1 or PA2G_RS03610 or PA2G_RS12500 or PA2G_RS24360 or WP_003100703.1 or PA2G_RS10270.
- (S)-3-Hydroxyhexadecanoyl-CoA <-> H2O + trans-Hexadec-2-enoyl-CoA in the cytoplasm. 3-hydroxyacyl-CoA dehydratase (3-hydroxyhexadecanoyl-CoA) (EC 4.2.1.17), encoded by WP_003086299.1 or WP_003087759.1 or PA2G_RS09870 or WP_003085498.1 or WP_031635574.1 or WP_004350380.1 or WP_004353080.1 or PA2G_RS11085 or PA2G_RS10465 or WP_003101155.1 or WP_003086719.1 or WP_004349062.1 or PA2G_RS10235 or WP_003116159.1 or WP_003119850.1 or PA2G_RS12500 or PA2G_RS24360 or PA2G_RS11375 or WP_003087972.1 or PA2G_RS25445 or PA2G_RS14585 or WP_003149781.1 or WP_004350698.1 or WP_004350301.1 or WP_004350239.1 or WP_003091874.1 or PA2G_RS01125 or PA2G_RS29320.
- H+ + trans-Hexadec-2-enoyl-CoA + NADH -> NAD+ + Palmitoyl-CoA (n-C16:0CoA) in the cytoplasm. acyl-CoA dehydrogenase (hexadecanoyl-CoA), irreversible (EC 1.3.8.7, 1.3.8.8), encoded by PA2G_RS05670 or PA2G_RS10230 or PA2G_RS10240 or PA2G_RS02565 or PA2G_RS08770 or PA2G_RS07340 or PA2G_RS10135.
- (3S)-3-Hydroxyadipyl-CoA + NAD+ -> H+ + NADH + 3-Oxoadipyl-CoA in the cytoplasm. 3-hydroxyadipyl-CoA dehydrogenase (NADH) (EC 1.1.1.35), encoded by ((PA2G_RS03610 or PA2G_RS30120) and (WP_004349061.1 or PA2G_RS10270 or WP_003100703.1 or PA2G_RS12500 or PA2G_RS03610 or PA2G_RS24360 or PA2G_RS08530 or WP_004351346.1 or PA2G_RS03055 or PA2G_RS19125 or WP_003120403.1)) or PA2G_RS08530 or PA2G_RS03055 or WP_004351346.1 or WP_003120403.1 or PA2G_RS19125 or WP_004349061.1 or WP_003100703.1 or PA2G_RS10270 or PA2G_RS03610 or PA2G_RS24360 or PA2G_RS12500.
- Acetyl-ACP + H+ + Malonyl-[acyl-carrier protein] -> acyl carrier protein + Acetoacetyl-ACP + CO2 in the cytoplasm. beta-ketoacyl-ACP synthase (EC 2.3.1.41), encoded by (unknown gene and (PA2G_RS13855 or PA2G_RS00305 or PA2G_RS14100)) or WP_024082598.1 or WP_003111059.1.
- Acetoacetyl-ACP + H+ + NADPH <-> (3R)-3-Hydroxyacyl-[acyl-carrier protein] + NADP+ in the cytoplasm. 3-oxoacyl-[acyl-carrier-protein] reductase (n-C4:0) (EC 1.1.1.100), encoded by PA2G_RS10460 or PA2G_RS00310 or PA2G_RS10295 or PA2G_RS12260 or PA2G_RS10430 or PA2G_RS26435 or PA2G_RS10495.
- (3R)-3-Hydroxyacyl-[acyl-carrier protein] -> But-2-enoyl-[acyl-carrier protein] + H2O in the cytoplasm. 3-hydroxyacyl-[acyl-carrier-protein] dehydratase (n-C4:0) (EC 4.2.1.59), no gene assigned.
- But-2-enoyl-[acyl-carrier protein] + H+ + NADH -> Butyryl-ACP (n-C4:0ACP) + NAD+ in the cytoplasm. enoyl-[acyl-carrier-protein] reductase (NADH) (n-C4:0) (EC 1.3.1.9), encoded by PA2G_RS10355 or PA2G_RS04270.
- Butyryl-ACP (n-C4:0ACP) + H+ + Malonyl-[acyl-carrier protein] -> 3-Oxohexanoyl-[acyl-carrier protein] + acyl carrier protein + CO2 in the cytoplasm. 3-oxoacyl-[acyl-carrier-protein] synthase (n-C6:0) (EC 2.3.1.41), encoded by ((PA2G_RS00305 or PA2G_RS14100 or PA2G_RS13855) and unknown gene) or WP_003111059.1 or WP_024082598.1.
- 3-Oxohexanoyl-[acyl-carrier protein] + H+ + NADPH <-> (R)-3-Hydroxyhexanoyl-[acyl-carrier protein] + NADP+ in the cytoplasm. 3-oxoacyl-[acyl-carrier-protein] reductase (n-C6:0) (EC 1.1.1.100), encoded by PA2G_RS10460 or PA2G_RS00310 or PA2G_RS12260 or PA2G_RS10295 or PA2G_RS10430 or PA2G_RS26435 or PA2G_RS10495.
- (R)-3-Hydroxyhexanoyl-[acyl-carrier protein] -> H2O + trans-Hex-2-enoyl-[acyl-carrier protein] in the cytoplasm. 3-hydroxyacyl-[acyl-carrier-protein] dehydratase (n-C6:0) (EC 4.2.1.59), no gene assigned.
- H+ + NADH + trans-Hex-2-enoyl-[acyl-carrier protein] -> Hexanoyl-ACP (n-C6:0ACP) + NAD+ in the cytoplasm. enoyl-[acyl-carrier-protein] reductase (NADH) (n-C6:0) (EC 1.3.1.9), encoded by PA2G_RS04270 or PA2G_RS10355.
- H+ + Hexanoyl-ACP (n-C6:0ACP) + Malonyl-[acyl-carrier protein] -> 3-Oxooctanoyl-[acyl-carrier protein] + acyl carrier protein + CO2 in the cytoplasm. 3-oxoacyl-[acyl-carrier-protein] synthase (n-C8:0) (EC 2.3.1.41), encoded by ((PA2G_RS13855 or PA2G_RS00305 or PA2G_RS14100) and unknown gene) or WP_003111059.1 or WP_024082598.1.
- 3-Oxooctanoyl-[acyl-carrier protein] + H+ + NADPH <-> (R)-3-Hydroxyoctanoyl-[acyl-carrier protein] + NADP+ in the cytoplasm. 3-oxoacyl-[acyl-carrier-protein] reductase (n-C8:0) (EC 1.1.1.100), encoded by PA2G_RS00310 or PA2G_RS10460 or PA2G_RS10495 or PA2G_RS26435 or PA2G_RS10430 or PA2G_RS12260 or PA2G_RS10295.
- (R)-3-Hydroxyoctanoyl-[acyl-carrier protein] -> H2O + trans-Oct-2-enoyl-[acyl-carrier protein] in the cytoplasm. 3-hydroxyacyl-[acyl-carrier-protein] dehydratase (n-C8:0) (EC 4.2.1.59), no gene assigned.
- H+ + NADH + trans-Oct-2-enoyl-[acyl-carrier protein] -> NAD+ + Octanoyl-ACP (n-C8:0ACP) in the cytoplasm. enoyl-[acyl-carrier-protein] reductase (NADH) (n-C8:0) (EC 1.3.1.9), encoded by PA2G_RS04270 or PA2G_RS10355.
- H+ + Malonyl-[acyl-carrier protein] + Octanoyl-ACP (n-C8:0ACP) -> 3-Oxodecanoyl-[acyl-carrier protein] + acyl carrier protein + CO2 in the cytoplasm. 3-oxoacyl-[acyl-carrier-protein] synthase (n-C10:0) (EC 2.3.1.41), encoded by ((PA2G_RS00305 or PA2G_RS14100 or PA2G_RS13855) and unknown gene) or WP_024082598.1 or WP_003111059.1.
- 3-Oxodecanoyl-[acyl-carrier protein] + H+ + NADPH <-> (R)-3-Hydroxydecanoyl-[acyl-carrier protein] + NADP+ in the cytoplasm. 3-oxoacyl-[acyl-carrier-protein] reductase (n-C10:0) (EC 1.1.1.100), encoded by PA2G_RS10430 or PA2G_RS26435 or PA2G_RS10495 or PA2G_RS12260 or PA2G_RS10295 or PA2G_RS00310 or PA2G_RS10460.
- (R)-3-Hydroxydecanoyl-[acyl-carrier protein] -> H2O + trans-Dec-2-enoyl-[acyl-carrier protein] in the cytoplasm. 3-hydroxyacyl-[acyl-carrier-protein] dehydratase (n-C10:0) (EC 4.2.1.59), no gene assigned.
- H+ + NADH + trans-Dec-2-enoyl-[acyl-carrier protein] -> Decanoyl-ACP (n-C10:0ACP) + NAD+ in the cytoplasm. enoyl-[acyl-carrier-protein] reductase (NADH) (n-C10:0) (EC 1.3.1.9), encoded by PA2G_RS04270 or PA2G_RS10355.
- Decanoyl-ACP (n-C10:0ACP) + H+ + Malonyl-[acyl-carrier protein] -> 3-Oxododecanoyl-[acyl-carrier protein] + acyl carrier protein + CO2 in the cytoplasm. 3-oxoacyl-[acyl-carrier-protein] synthase (n-C12:0) (EC 2.3.1.41), encoded by ((PA2G_RS14100 or PA2G_RS00305 or PA2G_RS13855) and unknown gene) or WP_024082598.1 or WP_003111059.1.
- 3-Oxododecanoyl-[acyl-carrier protein] + H+ + NADPH <-> (R)-3-Hydroxydodecanoyl-[acyl-carrier protein] + NADP+ in the cytoplasm. 3-oxoacyl-[acyl-carrier-protein] reductase (n-C12:0) (EC 1.1.1.100), encoded by PA2G_RS10460 or PA2G_RS00310 or PA2G_RS10295 or PA2G_RS12260 or PA2G_RS26435 or PA2G_RS10495 or PA2G_RS10430.
- (R)-3-Hydroxydodecanoyl-[acyl-carrier protein] -> H2O + trans-Dodec-2-enoyl-[acyl-carrier protein] in the cytoplasm. 3-hydroxyacyl-[acyl-carrier-protein] dehydratase (n-C12:0) (EC 4.2.1.59), no gene assigned.
- H+ + NADH + trans-Dodec-2-enoyl-[acyl-carrier protein] -> Dodecanoyl-ACP (n-C12:0ACP) + NAD+ in the cytoplasm. enoyl-[acyl-carrier-protein] reductase (NADH) (n-C12:0) (EC 1.3.1.9), encoded by PA2G_RS04270 or PA2G_RS10355.
- Dodecanoyl-ACP (n-C12:0ACP) + H+ + Malonyl-[acyl-carrier protein] -> 3-Oxotetradecanoyl-[acyl-carrier protein] + acyl carrier protein + CO2 in the cytoplasm. 3-oxoacyl-[acyl-carrier-protein] synthase (n-C14:0) (EC 2.3.1.41), encoded by (unknown gene and (PA2G_RS13855 or PA2G_RS00305 or PA2G_RS14100)) or WP_003111059.1 or WP_024082598.1.
- 3-Oxotetradecanoyl-[acyl-carrier protein] + H+ + NADPH <-> (R)-3-Hydroxytetradecanoyl-[acyl-carrier protein] + NADP+ in the cytoplasm. 3-oxoacyl-[acyl-carrier-protein] reductase (n-C14:0) (EC 1.1.1.100), encoded by PA2G_RS10460 or PA2G_RS00310 or PA2G_RS10295 or PA2G_RS12260 or PA2G_RS10430 or PA2G_RS10495 or PA2G_RS26435.
- (R)-3-Hydroxytetradecanoyl-[acyl-carrier protein] -> H2O + trans-Tetradec-2-enoyl-[acyl-carrier protein] in the cytoplasm. 3-hydroxyacyl-[acyl-carrier-protein] dehydratase (n-C14:0) (EC 4.2.1.59), no gene assigned.
- H+ + NADH + trans-Tetradec-2-enoyl-[acyl-carrier protein] -> Myristoyl-ACP (n-C14:0ACP) + NAD+ in the cytoplasm. enoyl-[acyl-carrier-protein] reductase (NADH) (n-C14:0) (EC 1.3.1.9), encoded by PA2G_RS10355 or PA2G_RS04270.
- H+ + Malonyl-[acyl-carrier protein] + Myristoyl-ACP (n-C14:0ACP) -> 3-Oxohexadecanoyl-[acyl-carrier protein] + acyl carrier protein + CO2 in the cytoplasm. 3-oxoacyl-[acyl-carrier-protein] synthase (n-C16:0) (EC 2.3.1.41), encoded by (unknown gene and (PA2G_RS14100 or PA2G_RS00305 or PA2G_RS13855)) or WP_003111059.1 or WP_024082598.1.
- 3-Oxohexadecanoyl-[acyl-carrier protein] + H+ + NADPH <-> R-3-hydroxypalmitoyl-[acyl-carrier protein] + NADP+ in the cytoplasm. 3-oxoacyl-[acyl-carrier-protein] reductase (n-C16:0) (EC 1.1.1.100), encoded by PA2G_RS10295 or PA2G_RS12260 or PA2G_RS10430 or PA2G_RS10495 or PA2G_RS26435 or PA2G_RS10460 or PA2G_RS00310.
- arachidyl coenzyme A + H2O <-> arachidate + CoA + H+ in the cytoplasm. Palmitoyl Coenzyme A Hydrolase, encoded by WP_004351796.1.
- docosanoylcoa + H2O <-> CoA + Behenic acid + H+ in the cytoplasm. Palmitoyl Coenzyme A Hydrolase, encoded by PA2G_RS15815 or WP_004351371.1.
- H2O + tetracosanoyl-CoA (n-C24:0CoA) <-> CoA + H+ + lignocerate in the cytoplasm. Palmitoyl Coenzyme A Hydrolase (EC 3.1.2.2), encoded by WP_004351371.1 or PA2G_RS15815.
- H2O + nervonyl coenzyme A <-> CoA + H+ + nervonate in the cytoplasm. RE3237, encoded by WP_004351371.1 or PA2G_RS15815.
- 11-cis-eicosenoyl-CoA + H2O <-> Eicosenoic acid + CoA + H+ in the cytoplasm. RE3238, encoded by PA2G_RS15815 or WP_004351371.1.
- cis-13-docosenoyl-CoA + H2O <-> CoA + docosenoic acid (C22:1) + H+ in the cytoplasm. RE3239, encoded by PA2G_RS15815 or WP_004351371.1.